. (ModelSEED/MicrobiomeNotebooks): Porphyrin and chlorophyll metabolism
Organism: Granulicatella adiacens ATCC 49175
7 reactions and 2 genes.
The model file names no subsystems; reactions are grouped by the subsystem or pathway that their identifiers have in BiGG, VMH, KEGG or MetaCyc, so a group may be only a fragment of its pathway.

1. Bilirubin beta-diglucuronide glucuronosohydrolase (rxn14254_c0), EC 1.-.-.-, 3.2.1.31
   2 H2O + Bilirubin-bisglucuronoside + 3 AH2 <-> 2 Glucuronate + D-Urobilinogen + 3 A  (cytosol)
   Genes: DELAEA_05765 or DELAEA_05770

2. ATP:cobinamide Cobeta-adenosyltransferase (rxn05029_c0), EC 2.5.1.17
   ATP + H+ + Cobinamide -> Triphosphate + Adenosyl cobinamide  (cytosol)

3. Adenosyl cobinamide kinase (rxn03536_c0), EC 2.7.1.156
   Adenosyl cobinamide + ATP -> Adenosyl cobinamide phosphate + ADP + H+  (cytosol)

4. Adenosyl cobinamide phosphate guanyltransferase (rxn03537_c0), EC 2.7.7.62
   GTP + Adenosyl cobinamide phosphate -> Adenosylcobinamide-GDP + PPi + H+  (cytosol)

5. Adenosylcobalamin 5'-phosphate synthase (rxn03538_c0), EC 2.7.8.26
   alpha-Ribazole + Adenosylcobinamide-GDP -> H+ + GMP + Calomide  (cytosol)

6. Nicotinate-nucleotide:dimethylbenzimidazole phospho-D-ribosyltransferase (rxn02897_c0), EC 2.4.2.21
   Nicotinate ribonucleotide + Dimethylbenzimidazole -> H+ + Niacin + alpha-Ribazole 5'-phosphate  (cytosol)

7. alpha-ribazole 5-phosphate phosphatase (rxn03150_c0), EC 3.1.3.73
   alpha-Ribazole 5'-phosphate + H2O -> alpha-Ribazole + Phosphate  (cytosol)

Genes: DELAEA_05765, DELAEA_05770